Anaplasma marginale str. St. Maries (ModelSEED/ProjectNotebooks): Pyrimidine metabolism
Organism: Anaplasma marginale str. St. Maries
28 reactions and 24 genes.
The model file names no subsystems; reactions are grouped by the subsystem or pathway that their identifiers have in BiGG, VMH, KEGG or MetaCyc, so a group may be only a fragment of its pathway.

1. ITP:cytidine 5'-phosphotransferase (rxn00707), EC 2.7.1.48
   Cytidine + ITP <=> IDP + CMP  (cytosol)
   Genes: peg_655

2. Carbon-dioxide:L-glutamine amido-ligase (ADP-forming, (rxn00414), EC 6.3.5.5
   L-Glutamine + H2CO3 + H2O + 2 ATP => Phosphate + Carbamoylphosphate + H+ + L-Glutamate + 2 ADP  (cytosol)
   Genes: peg_670 and peg_422

3. Carbamoyl-phosphate:L-aspartate carbamoyltransferase (rxn01018), EC 2.1.3.2
   Carbamoylphosphate + L-Aspartate => Phosphate + N-Carbamoyl-L-aspartate + 2 H+  (cytosol)
   Genes: peg_474

4. (S)-Dihydroorotate amidohydrolase (rxn01465), EC 3.5.2.3
   S-Dihydroorotate + H2O <=> N-Carbamoyl-L-aspartate + H+  (cytosol)
   Genes: peg_674

5. Uracil hydro-lyase (adding D-ribose 5-phosphate) (rxn00776), EC 3.2.-.-, 4.2.1.70
   ribose-5-phosphate + Uracil <=> Pseudouridine 5'-phosphate + H2O  (cytosol)
   Genes: peg_473 or peg_41 or peg_499 or peg_566

6. (S)-Dihydroorotate:oxygen oxidoreductase (rxn01360), EC 1.3.3.1, 1.3.98.1
   O2 + S-Dihydroorotate => H2O2 + Orotate  (cytosol)
   Genes: peg_368

7. Orotidine-5'-phosphate:pyrophosphate phosphoribosyltransferase (rxn01362), EC 2.4.2.10
   PRPP + Orotate => Orotidylic acid + PPi  (cytosol)
   Genes: peg_109

8. Orotidine-5'-phosphate carboxy-lyase (rxn00710), EC 4.1.1.23
   H+ + Orotidylic acid => CO2 + UMP  (cytosol)
   Genes: peg_450

9. ATP:nucleoside-phosphate phosphotransferase (rxn00119), EC 2.7.4.14, 2.7.4.22, 2.7.4.4
   UMP + ATP <=> UDP + ADP  (cytosol)
   Genes: peg_166

10. ATP:nucleoside-diphosphate phosphatransferase (rxn00117), EC 2.7.4.6
   UDP + ATP <=> ADP + UTP  (cytosol)
   Genes: peg_812

11. UTP:ammonia ligase(ADP-forming) (rxn00410), EC 6.3.4.2
   NH3 + UTP + ATP <=> Phosphate + 2 H+ + CTP + ADP  (cytosol)
   Genes: peg_14

12. CTP aminohydrolase (rxn00407), EC 3.5.4.13
   H+ + CTP + H2O => NH3 + UTP  (cytosol)
   Genes: peg_178

13. UTP:ammonia ligase(ADP-forming) (rxn00412), EC 6.3.4.2
   L-Glutamine + H2O + UTP + ATP => Phosphate + 2 H+ + CTP + L-Glutamate + ADP  (cytosol)
   Genes: peg_14

14. ATP:nucleoside-diphosphate phosphatransferase (rxn00409), EC 2.7.4.6
   CDP + ATP <=> CTP + ADP  (cytosol)
   Genes: peg_812

15. ATP:CMP phosphotransferase (rxn00364), EC 2.7.4.14, 2.7.4.25
   CMP + ATP <=> CDP + ADP  (cytosol)
   Genes: peg_655

16. 2'-Deoxycytidine diphosphate:oxidized-thioredoxin 2'-oxidoreductase (rxn06076), EC 1.17.4.1
   CDP + trdrd => dCDP + trdox + H2O  (cytosol)
   Genes: peg_505 or peg_604

17. ATP:nucleoside-diphosphate phosphatransferase (rxn01673), EC 2.7.4.6
   dCDP + ATP <=> dCTP + ADP  (cytosol)
   Genes: peg_812

18. dCTP aminohydrolase (rxn01672), EC 3.5.4.13
   H+ + dCTP + H2O => dUTP + NH3  (cytosol)
   Genes: peg_178

19. dUTP nucleotidohydrolase (rxn01519), EC 3.6.1.19, 3.6.1.23
   dUTP + H2O => dUMP + PPi  (cytosol)
   Genes: peg_477

20. 5,10-Methylenetetrahydrofolate:dUMP C-methyltransferase (rxn01520), EC 2.1.1.45
   5-10-Methylenetetrahydrofolate + dUMP => dTMP + Dihydrofolate  (cytosol)
   Genes: GAP

21. ATP:dTMP phosphotransferase (rxn01513), EC 2.7.4.12, 2.7.4.13, 2.7.4.9
   dTMP + ATP <=> dTDP + ADP  (cytosol)
   Genes: peg_127

22. ATP:nucleoside-diphosphate phosphatransferase (rxn01512), EC 2.7.4.6
   dTDP + ATP <=> TTP + ADP  (cytosol)
   Genes: peg_812

23. 5'-nucleotidase (dUMP) (rxn01521), EC 3.1.3.5
   dUMP + H2O => Phosphate + Deoxyuridine + H+  (cytosol)
   Genes: peg_452

24. ATP:dTMP phosphotransferase (rxn01517), EC 2.7.4.4, 2.7.4.9
   dUMP + ATP <=> dUDP + ADP  (cytosol)
   Genes: peg_166

25. ATP:nucleoside-diphosphate phosphatransferase (rxn01678), EC 2.7.4.6
   dUDP + ATP <=> dUTP + ADP  (cytosol)
   Genes: peg_812

26. ATP:CMP phosphotransferase (rxn01219), EC 2.7.4.14, 2.7.4.25
   dCMP + ATP <=> dCDP + ADP  (cytosol)
   Genes: peg_655

27. TRDR (rxn05289), EC 1.6.4.5, 1.8.1.9
   NADPH + H+ + trdox <=> NADP + trdrd  (cytosol)
   Genes: peg_20 or peg_556

28. 2'-Deoxyuridine 5'-diphosphate:oxidized-thioredoxin (rxn06075), EC 1.17.4.1
   trdrd + UDP => trdox + dUDP + H2O  (cytosol)
   Genes: peg_505 or peg_604